Membrane Lipid Metabolism in Virgibacillus massiliensis Vm 5
Subsystem of EMBL GEMs Virgibacillus massiliensis Vm 5, a genome-scale metabolic model of Virgibacillus massiliensis Vm 5. It holds 50 reactions and 26 genes.
The model file names no subsystems; reactions are grouped by the subsystem or pathway that their identifiers have in BiGG, VMH, KEGG or MetaCyc, so a group may be only a fragment of its pathway.

- Butanoyl-CoA + FAD <-> Crotonoyl-CoA + FADH2 in the cytosol. Acyl-CoA dehydrogenase (butanoyl-CoA) (EC 1.3.99.3), encoded by WP_021289632.1 or WP_038245510.1 or WP_038245512.1 or WP_038247443.1.
- (S)-3-Hydroxybutanoyl-CoA <-> Crotonoyl-CoA + H2O in the cytosol. 3-hydroxyacyl-CoA dehydratase (3-hydroxybutanoyl-CoA) (EC 4.2.1.55), encoded by WP_038242754.1 or WP_051739215.1 or WP_081856102.1.
- FAD + Hexanoyl-CoA (n-C6:0CoA) <-> FADH2 + Trans-Hex-2-enoyl-CoA in the cytosol. Acyl-CoA dehydrogenase (hexanoyl-CoA) (EC 1.3.99.3), encoded by WP_021289632.1 or WP_038245510.1 or WP_038245512.1 or WP_038247443.1.
- (S)-3-Hydroxyhexanoyl-CoA <-> H2O + Trans-Hex-2-enoyl-CoA in the cytosol. 3-hydroxyacyl-CoA dehydratase (3-hydroxyhexanoyl-CoA) (EC 4.2.1.74), encoded by WP_021291346.1 or WP_038242754.1 or WP_038243334.1 or WP_051739215.1 or WP_081856102.1.
- FAD + Octanoyl-CoA (n-C8:0CoA) <-> FADH2 + Trans-Oct-2-enoyl-CoA in the cytosol. Acyl-CoA dehydrogenase (octanoyl-CoA) (EC 1.3.99.3), encoded by WP_021289632.1 or WP_038245510.1 or WP_038245512.1 or WP_038247443.1.
- (S)-3-Hydroxyoctanoyl-CoA <-> H2O + Trans-Oct-2-enoyl-CoA in the cytosol. 3-hydroxyacyl-CoA dehydratase (3-hydroxyoctanoyl-CoA) (EC 4.2.1.74), encoded by WP_021291346.1 or WP_038242754.1 or WP_038243334.1 or WP_051739215.1 or WP_081856102.1.
- Dodecanoyl-CoA (n-C12:0CoA) + FAD -> Trans-Dodec-2-enoyl-CoA + FADH2 in the cytosol. Acyl-CoA dehydrogenase (dodecanoyl-CoA) (EC 1.3.99.3), encoded by WP_021289632.1 or WP_038245510.1 or WP_038245512.1 or WP_038247443.1.
- (S)-3-Hydroxydodecanoyl-CoA <-> Trans-Dodec-2-enoyl-CoA + H2O in the cytosol. 3-hydroxyacyl-CoA dehydratase (3-hydroxydodecanoyl-CoA) (EC 4.2.1.74), encoded by WP_038242754.1 or WP_051739215.1 or WP_081856102.1.
- FAD + Tetradecanoyl-CoA (n-C14:0CoA) <-> FADH2 + Trans-Tetradec-2-enoyl-CoA in the cytosol. Acyl-CoA dehydrogenase (tetradecanoyl-CoA) (EC 1.3.99.3), encoded by WP_021289632.1 or WP_038245510.1 or WP_038245512.1 or WP_038247443.1.
- Tetradecenoyl-CoA (n-C14:1CoA) <-> Trans-Tetradec-2-enoyl-CoA in the cytosol. 3-cis-2-trans-enoyl-CoA isomerase (EC 5.3.3.8), encoded by WP_021289833.1 or WP_038242754.1 or WP_051739215.1 or WP_081856102.1.
- (S)-3-Hydroxytetradecanoyl-CoA <-> H2O + Trans-Tetradec-2-enoyl-CoA in the cytosol. 3-hydroxyacyl-CoA dehydratase (3-hydroxytetradecanoyl-CoA) (EC 4.2.1.74), encoded by WP_021291346.1 or WP_038242754.1 or WP_038243334.1 or WP_051739215.1 or WP_081856102.1.
- FAD + Stearoyl-CoA (n-C18:0CoA) <-> FADH2 + Trans-Octadec-2-enoyl-CoA in the cytosol. Acyl-CoA dehydrogenase (octadecanoyl-CoA), encoded by WP_021289632.1 or WP_038245510.1 or WP_038245512.1 or WP_038247443.1.
- Octadecenoyl-CoA (n-C18:1CoA) <-> Trans-Octadec-2-enoyl-CoA in the cytosol. 3-cis-2-trans-enoyl-CoA isomerase (EC 5.3.3.8), encoded by WP_021289833.1 or WP_038242754.1 or WP_051739215.1 or WP_081856102.1.
- (S)-3-Hydroxyoctadecanoyl-CoA <-> H2O + Trans-Octadec-2-enoyl-CoA in the cytosol. 3-hydroxyacyl-CoA dehydratase (3-hydroxyoctadecanoyl-CoA) (EC 4.2.1.134), encoded by WP_038242754.1 or WP_051739215.1 or WP_081856102.1.
- Hexadecenoyl-CoA (n-C16:1CoA) <-> Trans-Hexadec-2-enoyl-CoA in the cytosol. 3-cis-2-trans-enoyl-CoA isomerase (EC 5.3.3.8), encoded by WP_021289833.1 or WP_038242754.1 or WP_051739215.1 or WP_081856102.1.
- FAD + Palmitoyl-CoA (n-C16:0CoA) <-> FADH2 + Trans-Hexadec-2-enoyl-CoA in the cytosol. Acyl-CoA dehydrogenase (hexadecanoyl-CoA) (EC 1.3.99.3), encoded by WP_021289632.1 or WP_038245510.1 or WP_038245512.1 or WP_038247443.1.
- (S)-3-Hydroxyhexadecanoyl-CoA <-> H2O + Trans-Hexadec-2-enoyl-CoA in the cytosol. 3-hydroxyacyl-CoA dehydratase (3-hydroxyhexadecanoyl-CoA) (EC 4.2.1.74), encoded by WP_021291346.1 or WP_038242754.1 or WP_038243334.1 or WP_051739215.1 or WP_081856102.1.
- 2 Acetyl-CoA <-> Acetoacetyl-CoA + CoA in the cytosol. Acetyl-CoA C-acetyltransferase (EC 2.3.1.9), encoded by WP_038242166.1 or WP_038243039.1 or WP_038243758.1 or WP_038245513.1.
- Acetoacetyl-CoA + H+ + NADH <-> (S)-3-Hydroxybutanoyl-CoA + NAD+ in the cytosol. 3-hydroxyacyl-CoA dehydrogenase (acetoacetyl-CoA) (EC 1.1.1.35), encoded by WP_021289634.1.
- (S)-3-Hydroxybutanoyl-CoA + NAD+ -> Acetoacetyl-CoA + H+ + NADH in the cytosol. 3-hydroxyacyl-CoA dehydrogenase (acetoacetyl-CoA) (EC 1.1.1.35), encoded by WP_021289833.1.
- Acetyl-CoA + Butanoyl-CoA <-> 3-Oxohexanoyl-CoA + CoA in the cytosol. Acetyl-CoA C-acyltransferase (butanoyl-CoA) (r) (EC 2.3.1.9), encoded by WP_038243039.1 or WP_038243086.1.
- 3-Oxohexanoyl-CoA + H+ + NADH <-> (S)-3-Hydroxyhexanoyl-CoA + NAD+ in the cytosol. 3-hydroxyacyl-CoA dehydrogenase (3-oxohexanoyl-CoA) (EC 1.1.1.35), encoded by WP_021289634.1 or WP_038243084.1.
- (S)-3-Hydroxyhexanoyl-CoA + NAD+ -> 3-Oxohexanoyl-CoA + H+ + NADH in the cytosol. 3-hydroxyacyl-CoA dehydrogenase (3-oxohexanoyl-CoA) (EC 1.1.1.35), encoded by WP_021289833.1.
- Acetyl-CoA + Hexanoyl-CoA (n-C6:0CoA) <-> 3-Oxooctanoyl-CoA + CoA in the cytosol. Acetyl-CoA C-acyltransferase (hexanoyl-CoA) (r) (EC 2.3.1.9), encoded by WP_038243039.1 or WP_038243086.1.
- 3-Oxooctanoyl-CoA + H+ + NADH <-> (S)-3-Hydroxyoctanoyl-CoA + NAD+ in the cytosol. 3-hydroxyacyl-CoA dehydrogenase (3-oxooctanoyl-CoA) (EC 1.1.1.35), encoded by WP_021289634.1 or WP_038243084.1.
- (S)-3-Hydroxyoctanoyl-CoA + NAD+ -> 3-Oxooctanoyl-CoA + H+ + NADH in the cytosol. 3-hydroxyacyl-CoA dehydrogenase (3-oxooctanoyl-CoA) (EC 1.1.1.35), encoded by WP_021289833.1.
- Acetyl-CoA + Octanoyl-CoA (n-C8:0CoA) <-> 3-Oxodecanoyl-CoA + CoA in the cytosol. Acetyl-CoA C-acyltransferase (octanoyl-CoA) (r) (EC 2.3.1.9), encoded by WP_038243039.1 or WP_038243086.1.
- 3-Oxodecanoyl-CoA + H+ + NADH <-> (S)-3-Hydroxydecanoyl-CoA + NAD+ in the cytosol. 3-hydroxyacyl-CoA dehydrogenase (3-oxodecanoyl-CoA) (EC 1.1.1.35), encoded by WP_021289634.1 or WP_038243084.1.
- (S)-3-Hydroxydecanoyl-CoA <-> Trans-Dec-2-enoyl-CoA + H2O in the cytosol. 3-hydroxyacyl-CoA dehydratase (3-hydroxydecanoyl-CoA) (EC 4.2.1.74), encoded by WP_021291346.1 or WP_038242754.1 or WP_038243334.1 or WP_051739215.1 or WP_081856102.1.
- Decanoyl-CoA (n-C10:0CoA) + FAD <-> Trans-Dec-2-enoyl-CoA + FADH2 in the cytosol. Acyl-CoA dehydrogenase (decanoyl-CoA) (EC 1.3.99.3), encoded by WP_021289632.1 or WP_038245510.1 or WP_038245512.1 or WP_038247443.1.
- (S)-3-Hydroxydecanoyl-CoA + NAD+ -> 3-Oxodecanoyl-CoA + H+ + NADH in the cytosol. 3-hydroxyacyl-CoA dehydrogenase (3-oxodecanoyl-CoA) (EC 1.1.1.35), encoded by WP_021289833.1.
- 3-Oxododecanoyl-CoA + CoA -> Acetyl-CoA + Decanoyl-CoA (n-C10:0CoA) in the cytosol. Acetyl-CoA C-acyltransferase (decanoyl-CoA) (r) (EC 2.3.1.9), encoded by WP_038243039.1.
- Acetyl-CoA + Dodecanoyl-CoA (n-C12:0CoA) <-> 3-Oxotetradecanoyl-CoA + CoA in the cytosol. Acetyl-CoA C-acyltransferase (dodecanoyl-CoA) (r) (EC 2.3.1.9), encoded by WP_038243039.1.
- 3-Oxotetradecanoyl-CoA + H+ + NADH <-> (S)-3-Hydroxytetradecanoyl-CoA + NAD+ in the cytosol. 3-hydroxyacyl-CoA dehydrogenase (3-oxotetradecanoyl-CoA) (EC 1.1.1.35), encoded by WP_021289634.1 or WP_038243084.1.
- (S)-3-Hydroxytetradecanoyl-CoA + NAD+ -> 3-Oxotetradecanoyl-CoA + H+ + NADH in the cytosol. 3-hydroxyacyl-CoA dehydrogenase (3-oxotetradecanoyl-CoA) (EC 1.1.1.35), encoded by WP_021289833.1.
- Acetyl-CoA + Tetradecanoyl-CoA (n-C14:0CoA) <-> 3-Oxohexadecanoyl-CoA + CoA in the cytosol. Acetyl-CoA C-acyltransferase (tetradecanoyl-CoA) (r) (EC 2.3.1.9), encoded by WP_038243039.1 or WP_038243086.1.
- 3-Oxohexadecanoyl-CoA + H+ + NADH <-> (S)-3-Hydroxyhexadecanoyl-CoA + NAD+ in the cytosol. 3-hydroxyacyl-CoA dehydrogenase (3-oxohexadecanoyl-CoA) (EC 1.1.1.35), encoded by WP_021289634.1 or WP_038243084.1.
- (S)-3-Hydroxyhexadecanoyl-CoA + NAD+ -> 3-Oxohexadecanoyl-CoA + H+ + NADH in the cytosol. 3-hydroxyacyl-CoA dehydrogenase (3-oxohexadecanoyl-CoA) (EC 1.1.1.35), encoded by WP_021289833.1.
- 3-Oxooctadecanoyl-CoA + CoA <-> Acetyl-CoA + Palmitoyl-CoA (n-C16:0CoA) in the cytosol. Acetyl-CoA acyltransferase (hexadecanoyl-CoA), (r), encoded by WP_038243039.1.
- Acetyl-CoA + ATP + Bicarbonate -> ADP + H+ + Malonyl-CoA + Phosphate in the cytosol. Acetyl-CoA carboxylase (EC 6.4.1.2), encoded by (WP_021291347.1 and WP_038243832.1) or (WP_021290873.1 and WP_021291157.1 and WP_038243275.1 and WP_038243950.1 and WP_038245136.1).
- Acyl carrier protein + Malonyl-CoA <-> CoA + Malonyl-[acyl-carrier protein] in the cytosol. Malonyl-CoA-ACP transacylase (EC 2.3.1.86), no gene assigned.
- Acetyl-ACP + H+ + Malonyl-[acyl-carrier protein] -> Acyl carrier protein + Acetoacetyl-ACP + CO2 in the cytosol. Beta-ketoacyl-ACP synthase (EC 2.3.1.86), encoded by WP_038242505.1.
- Acyl carrier protein + Acetyl-CoA <-> Acetyl-ACP + CoA in the cytosol. Acetyl-CoA ACP transacylase (EC 2.3.1.86), encoded by WP_038242505.1.
- Acetyl-CoA + H+ + Malonyl-[acyl-carrier protein] -> Acetoacetyl-ACP + CO2 + CoA in the cytosol. Beta-ketoacyl-ACP synthase (2) (EC 2.3.1.180), encoded by WP_038242505.1.
- Dodecanoyl-ACP (n-C12:0ACP) + 2 H+ + Malonyl-[acyl-carrier protein] + NADPH -> (R)-3-Hydroxytetradecanoyl-[acyl-carrier protein] + Acyl carrier protein + CO2 + NADP+ in the cytosol. 3-hydroxy-myristoyl-ACP synthesis, encoded by WP_021290614.1 and WP_038242505.1.
- H+ + Malonyl-[acyl-carrier protein] -> Acetyl-ACP + CO2 in the cytosol. Malonyl-ACP decarboxylase (EC 4.1.1.87), encoded by WP_038242505.1.
- 3-Oxododecanoyl-CoA + H+ + NADH <-> (S)-3-Hydroxydodecanoyl-CoA + NAD+ in the cytosol. 3-hydroxyacyl-CoA dehydrogenase (3-oxododecanoyl-CoA) (EC 1.1.1.35), encoded by WP_021289634.1 or WP_038243084.1.
- (S)-3-Hydroxydodecanoyl-CoA + NAD+ -> 3-Oxododecanoyl-CoA + H+ + NADH in the cytosol. 3-hydroxyacyl-CoA dehydrogenase (3-oxododecanoyl-CoA) (EC 1.1.1.35), encoded by WP_021289833.1.
- 3-Oxooctadecanoyl-CoA + H+ + NADH <-> (S)-3-Hydroxyoctadecanoyl-CoA + NAD+ in the cytosol. 3-hydroxyacyl-CoA dehydrogenase (3-oxooctadecanoyl-CoA), peroxisomal (EC 1.1.1.35), encoded by WP_021289634.1.
- (S)-3-Hydroxyoctadecanoyl-CoA + NAD+ -> 3-Oxooctadecanoyl-CoA + H+ + NADH in the cytosol. 3-hydroxyacyl-CoA dehydrogenase (3-oxooctadecanoyl-CoA) (EC 1.1.1.35), encoded by WP_021289833.1.